One subsystem of Path2Models BMID000000140765, a genome-scale metabolic model of Agrobacterium tumefaciens (strain C58 / ATCC 33970): 36 reactions and 26 genes.
The model assigns no subsystems; reactions are grouped by the KEGG pathway of their KEGG reaction, so a group may be only a fragment of its pathway. Arrows are two-way because the pipeline did not curate directions.

1. (S)-3-Hydroxybutanoyl-CoA hydro-lyase, EC 4.2.1.-, 4.2.1.116, 4.2.1.17, 4.2.1.55
   H2O + crotonoyl-CoA(4-) ⇌ (S)-3-hydroxybutanoyl-CoA(4-)  (intracellular)
   Genes: ATU_RS01545 or ATU_RS02475 or ATU_RS16230
   KEGG R03026

2. (S)-3-Hydroxybutanoyl-CoA:NAD+ oxidoreductase, EC 1.1.1.157, 1.1.1.211, 1.1.1.35
   H(+) + NADH(2-) + acetoacetyl-CoA(4-) ⇌ (S)-3-hydroxybutanoyl-CoA(4-) + NAD(+)  (intracellular)
   Genes: ATU_RS02475 or ATU_RS16690
   KEGG R01975

3. (S)-3-Hydroxybutanoyl-CoA 3-epimerase, EC 5.1.2.3
   (R)-3-hydroxybutanoyl-CoA(4-) ⇌ (S)-3-hydroxybutanoyl-CoA(4-)  (intracellular)
   Genes: ATU_RS02475
   KEGG R03276

4. (S)-hydroxyhexanoyl-CoA:NAD+ oxidoreductase, EC 1.1.1.211, 1.1.1.35
   H(+) + NADH(2-) + 3-oxohexanoyl-CoA ⇌ (S)-3-hydroxyhexanoyl-CoA + NAD(+)  (intracellular)
   Genes: ATU_RS02475
   KEGG R04748

5. (S)-Hydroxyhexanoyl-CoA hydro-lyase, EC 4.2.1.-, 4.2.1.17, 4.2.1.74
   H2O + trans-hex-2-enoyl-CoA ⇌ (S)-3-hydroxyhexanoyl-CoA  (intracellular)
   Genes: ATU_RS01545 or ATU_RS02475 or ATU_RS16230
   KEGG R04749

6. (S)-hydroxyoctanoyl-CoA:NAD+ oxidoreductase, EC 1.1.1.211, 1.1.1.35
   H(+) + NADH(2-) + 3-oxooctanoyl-CoA ⇌ (S)-3-hydroxyoctanoyl-CoA + NAD(+)  (intracellular)
   Genes: ATU_RS02475
   KEGG R04745

7. (S)-Hydroxyoctanoyl-CoA hydro-lyase, EC 4.2.1.17, 4.2.1.74
   H2O + trans-oct-2-enoyl-CoA ⇌ (S)-3-hydroxyoctanoyl-CoA  (intracellular)
   Genes: ATU_RS01545 or ATU_RS02475 or ATU_RS16230
   KEGG R04746

8. (S)-hydroxydecanoyl-CoA:NAD+ oxidoreductase, EC 1.1.1.211, 1.1.1.35
   H(+) + NADH(2-) + 3-oxodecanoyl-CoA ⇌ (S)-3-hydroxydecanoyl-CoA + NAD(+)  (intracellular)
   Genes: ATU_RS02475
   KEGG R04743

9. (S)-Hydroxydecanoyl-CoA hydro-lyase, EC 4.2.1.17, 4.2.1.74
   H2O + trans-dec-2-enoyl-CoA ⇌ (S)-3-hydroxydecanoyl-CoA  (intracellular)
   Genes: ATU_RS01545 or ATU_RS02475 or ATU_RS16230
   KEGG R04744

10. (S)-3-hydroxydodecanoyl-CoA:NAD+ oxidoreductase, EC 1.1.1.211, 1.1.1.35
   H(+) + NADH(2-) + 3-oxolauroyl-CoA ⇌ (S)-3-hydroxylauroyl-CoA + NAD(+)  (intracellular)
   Genes: ATU_RS02475
   KEGG R04741

11. (S)-3-Hydroxydodecanoyl-CoA hydro-lyase, EC 4.2.1.17, 4.2.1.74
   H2O + trans-dodec-2-enoyl-CoA(4-) ⇌ (S)-3-hydroxylauroyl-CoA  (intracellular)
   Genes: ATU_RS01545 or ATU_RS02475 or ATU_RS16230
   KEGG R04170

12. primary_alcohol:NAD+ oxidoreductase, EC 1.1.1.1, 1.1.1.71
   H(+) + NADH(2-) + aldehyde ⇌ NAD(+) + a primary alcohol  (intracellular)
   Genes: adhP or ATU_RS07835 or ATU_RS08185 or ATU_RS10500 or ATU_RS20075 or ATU_RS25055
   KEGG R00623, R07326

13. (S)-3-Hydroxytetradecanoyl-CoA:NAD+ oxidoreductase, EC 1.1.1.211, 1.1.1.35
   H(+) + NADH(2-) + 3-oxotetradecanoyl-CoA ⇌ (S)-3-hydroxytetradecanoyl-CoA + NAD(+)  (intracellular)
   Genes: ATU_RS02475
   KEGG R04739

14. (S)-3-Hydroxytetradecanoyl-CoA hydro-lyase, EC 4.2.1.17, 4.2.1.74
   H2O + trans-tetradec-2-enoyl-CoA ⇌ (S)-3-hydroxytetradecanoyl-CoA  (intracellular)
   Genes: ATU_RS01545 or ATU_RS02475 or ATU_RS16230
   KEGG R04740

15. Aldehyde:NAD+ oxidoreductase, EC 1.2.1.3, 1.2.1.5
   H2O + aldehyde + NAD(+) ⇌ 2 H(+) + NADH(2-) + fatty acid anion  (intracellular)
   Genes: ATU_RS15740 or ATU_RS18410 or amaB or ATU_RS19830 or ATU_RS22775 or ATU_RS24995
   KEGG R00538, R00631

16. Fatty acid,reduced-flaboprotein:oxygen oxidoreductase (RH-hydroxylating or -epoxidizing), EC 1.14.14.1
   2-hydroxy fatty acid + H2O + an oxidized flavoprotein ⇌ a reduced flavoprotein + dioxygen + fatty acid anion  (intracellular)
   Genes: ATU_RS06200
   KEGG R04121

17. (S)-3-Hydroxyhexadecanoyl-CoA:NAD+ oxidoreductase, EC 1.1.1.211, 1.1.1.35
   H(+) + NADH(2-) + 3-oxopalmitoyl-CoA(4-) ⇌ NAD(+) + (S)-3-hydroxypalmitoyl-CoA  (intracellular)
   Genes: ATU_RS02475
   KEGG R04737

18. (S)-3-Hydroxyhexadecanoyl-CoA hydro-lyase, EC 4.2.1.17, 4.2.1.74
   H2O + (E)-hexadec-2-enoyl-CoA ⇌ (S)-3-hydroxypalmitoyl-CoA  (intracellular)
   Genes: ATU_RS01545 or ATU_RS02475 or ATU_RS16230
   KEGG R04738

19. rubredoxin:NAD+ oxidoreductase, EC 1.18.1.1, 1.18.1.3, 1.18.1.4
   H(+) + 2 a reduced rubredoxin + NAD(+) ⇌ NADH(2-) + 2 an oxidized rubredoxin  (intracellular)
   Genes: ATU_RS05035
   KEGG R02000

20. Butanoyl-CoA:oxygen 2-oxidoreductase, EC 1.3.3.6, 1.3.8.1, 1.3.8.7, 1.3.99.-, 1.3.99.2, 1.3.99.3
   H(+) + crotonoyl-CoA(4-) + FADH2 ⇌ H(+) + butanoyl-CoA + FAD  (intracellular)
   Genes: ATU_RS12520
   KEGG R01175

21. butanoyl-CoA:acetyl-CoA C-butanoyltransferase, EC 2.3.1.155, 2.3.1.16, 2.3.1.9
   CoA + 3-oxohexanoyl-CoA ⇌ acetyl-CoA(4-) + butanoyl-CoA  (intracellular)
   Genes: ATU_RS02470 or ATU_RS13475 or ATU_RS16090 or ATU_RS22650 or pcaF
   KEGG R01177

22. Hexanoyl-CoA:acetyl-CoA C-acyltransferase, EC 2.3.1.155, 2.3.1.16, 2.3.1.9
   CoA + 3-oxooctanoyl-CoA ⇌ acetyl-CoA(4-) + hexanoyl-CoA  (intracellular)
   Genes: pcaF
   KEGG R04747

23. Octanoyl-CoA:acetyl-CoA C-acyltransferase, EC 2.3.1.155, 2.3.1.16, 2.3.1.9
   CoA + 3-oxodecanoyl-CoA ⇌ acetyl-CoA(4-) + octanoyl-CoA(4-)  (intracellular)
   Genes: pcaF
   KEGG R03778

24. Decanoyl-CoA:acetyl-CoA C-acyltransferase, EC 2.3.1.155, 2.3.1.16, 2.3.1.9
   CoA + 3-oxolauroyl-CoA ⇌ acetyl-CoA(4-) + decanoyl-CoA  (intracellular)
   Genes: pcaF
   KEGG R04742

25. Lauroyl-CoA:acetyl-CoA C-acyltransferase, EC 2.3.1.155, 2.3.1.16, 2.3.1.9
   CoA + 3-oxotetradecanoyl-CoA ⇌ acetyl-CoA(4-) + lauroyl-CoA(4-)  (intracellular)
   Genes: pcaF
   KEGG R03858

26. myristoyl-CoA:acetylCoA C-myristoyltransferase, EC 2.3.1.155, 2.3.1.16, 2.3.1.9
   CoA + 3-oxopalmitoyl-CoA(4-) ⇌ acetyl-CoA(4-) + myristoyl-CoA(4-)  (intracellular)
   Genes: pcaF
   KEGG R03991

27. Acetyl-CoA:acetyl-CoA C-acetyltransferase, EC 2.3.1.16, 2.3.1.9
   CoA + acetoacetyl-CoA(4-) ⇌ 2 acetyl-CoA(4-)  (intracellular)
   Genes: ATU_RS02470 or ATU_RS13475 or ATU_RS16090 or ATU_RS22650
   KEGG R00238

28. Tetradecanoyl-CoA:(acceptor) 2,3-oxidoreductase, EC 1.3.3.6, 1.3.8.7, 1.3.8.8, 1.3.8.9, 1.3.99.-, 1.3.99.13, 1.3.99.3
   H(+) + myristoyl-CoA(4-) + FAD ⇌ H(+) + FADH2 + trans-tetradec-2-enoyl-CoA  (intracellular)
   Genes: ATU_RS12520
   KEGG R03990

29. Lauroyl-CoA:(acceptor) 2,3-oxidoreductase, EC 1.3.3.6, 1.3.8.7, 1.3.8.8, 1.3.99.-, 1.3.99.13, 1.3.99.3
   H(+) + lauroyl-CoA(4-) + FAD ⇌ H(+) + FADH2 + trans-dodec-2-enoyl-CoA(4-)  (intracellular)
   Genes: ATU_RS12520
   KEGG R03857

30. Decanoyl-CoA:(acceptor) 2,3-oxidoreductase, EC 1.3.3.6, 1.3.8.7, 1.3.8.8, 1.3.99.-, 1.3.99.13, 1.3.99.3
   H(+) + FADH2 + trans-dec-2-enoyl-CoA ⇌ H(+) + decanoyl-CoA + FAD  (intracellular)
   Genes: ATU_RS12520
   KEGG R04754

31. Octanoyl-CoA:oxygen 2-oxidoreductase, EC 1.3.3.6, 1.3.8.7, 1.3.8.8, 1.3.99.-, 1.3.99.13, 1.3.99.3
   H(+) + octanoyl-CoA(4-) + FAD ⇌ H(+) + FADH2 + trans-oct-2-enoyl-CoA  (intracellular)
   Genes: ATU_RS12520
   KEGG R03777

32. Hexanoyl-CoA:(acceptor) 2,3-oxidoreductase, EC 1.3.3.6, 1.3.8.1, 1.3.8.7, 1.3.8.8, 1.3.99.-, 1.3.99.13, 1.3.99.2, 1.3.99.3
   H(+) + FADH2 + trans-hex-2-enoyl-CoA ⇌ H(+) + hexanoyl-CoA + FAD  (intracellular)
   Genes: ATU_RS12520
   KEGG R04751

33. cis,cis-3,6-Dodecadienoyl-CoA delta3-cis-delta2-trans-isomerase, EC 5.3.3.8
   trans,cis-Lauro-2,6-dienoyl-CoA ⇌ cis,cis-3,6-Dodecadienoyl-CoA  (intracellular)
   Genes: ATU_RS02475
   KEGG R04756

34. Glutaryl-CoA:(acceptor) 2,3-oxidoreductase (decarboxylating), EC 1.3.8.6, 1.3.99.7
   H(+) + CO(2) + crotonoyl-CoA(4-) + FADH2 ⇌ 2 H(+) + glutaryl-CoA(5-) + FAD  (intracellular)
   Genes: ATU_RS20710
   KEGG R02487

35. Palmitoyl-CoA:oxygen 2-oxidoreductase, EC 1.3.3.6, 1.3.8.7, 1.3.8.8, 1.3.8.9, 1.3.99.-, 1.3.99.13, 1.3.99.3
   H(+) + palmitoyl-CoA + FAD ⇌ H(+) + FADH2 + (E)-hexadec-2-enoyl-CoA  (intracellular)
   Genes: ATU_RS12520
   KEGG R01279

36. Palmitate:CoA ligase (AMP-forming), EC 6.2.1.12, 6.2.1.3
   diphosphate(3-) + AMP + palmitoyl-CoA ⇌ palmitate + CoA + ATP  (intracellular)
   Genes: ATU_RS01950
   KEGG R01280

Genes: ATU_RS02475, ATU_RS16690, ATU_RS01545, ATU_RS16230, ATU_RS12520, ATU_RS02470, ATU_RS13475, ATU_RS16090, ATU_RS22650, pcaF, adhP, ATU_RS07835, ATU_RS08185, ATU_RS10500, ATU_RS20075, ATU_RS25055, ATU_RS20710, ATU_RS15740, ATU_RS18410, amaB, ATU_RS19830, ATU_RS22775, ATU_RS24995, ATU_RS06200, ATU_RS01950, ATU_RS05035

Subsystem: Fatty acid degradation